Metabolic pathways - Staphylococcus aureus subsp. aureus FDAARGOS_5 (part 2 of 6)
KEGG pathway sauf01100
Organism: Staphylococcus aureus subsp. aureus FDAARGOS_5 (Prokaryotes > Bacteria > Bacilli > Staphylococcus)
The steps and any description are KEGG's general ones. This genome's genes are matched to them by orthology.

Riboflavin biosynthesis, plants and bacteria, GTP => riboflavin/FMN/FAD (module M00125, complete in this genome)
Step 5: New starting compound: D-Ribulose 5-phosphate <=> L-3,4-Dihydroxybutan-2-one 4-phosphate. D-Ribulose 5-phosphate <=> L-3,4-Dihydroxybutan-2-one 4-phosphate + Formate (R07281, EC 4.1.99.12). Catalysed by 3,4-dihydroxy 2-butanone 4-phosphate synthase / GTP cyclohydrolase II: X998_1783.
Step 6: 5-Amino-6-(1-D-ribitylamino)uracil + L-3,4-Dihydroxybutan-2-one 4-phosphate <=> 6,7-Dimethyl-8-(D-ribityl)lumazine. 5-Amino-6-(1-D-ribitylamino)uracil + L-3,4-Dihydroxybutan-2-one 4-phosphate <=> 6,7-Dimethyl-8-(D-ribityl)lumazine + 2 H2O + Orthophosphate (R04457, EC 2.5.1.78). Catalysed by 6,7-dimethyl-8-ribityllumazine synthase: X998_1782.
Step 7: 6,7-Dimethyl-8-(D-ribityl)lumazine <=> Riboflavin. 2 6,7-Dimethyl-8-(D-ribityl)lumazine <=> Riboflavin + 5-Amino-6-(1-D-ribitylamino)uracil (R00066, EC 2.5.1.9). Catalysed by riboflavin synthase: X998_1784.
Step 8: Riboflavin <=> FMN. ATP + Riboflavin <=> ADP + FMN (R00549, EC 2.7.1.26). Catalysed by riboflavin kinase / FMN adenylyltransferase: X998_1274.
Step 9: FMN <=> FAD. ATP + FMN <=> Diphosphate + FAD (R00161, EC 2.7.7.2). Catalysed by riboflavin kinase / FMN adenylyltransferase: X998_1274.

Gluconeogenesis, oxaloacetate => fructose-6P (module M00003, complete in this genome)
Step 1: Oxaloacetate <=> Phosphoenolpyruvate. ATP + Oxaloacetate <=> ADP + Phosphoenolpyruvate + CO2 (R00341, EC 4.1.1.49). Catalysed by phosphoenolpyruvate carboxykinase (ATP): pckA (X998_1804).
Step 2: Phosphoenolpyruvate <=> 2-Phospho-D-glycerate. Reaction R00658 (X998_0824), as in step 9 of module M00001.
Step 3: 2-Phospho-D-glycerate <=> 3-Phospho-D-glycerate. Reaction R01518 (X998_0433, gpmA, X998_0823), as in step 8 of module M00001.
Step 4: 3-Phospho-D-glycerate <=> 3-Phospho-D-glyceroyl phosphate. Reaction R01512 (pgk), as in step 7 of module M00001.
Step 5: 3-Phospho-D-glyceroyl phosphate <=> D-Glyceraldehyde 3-phosphate. Reaction R01061 (gap), as in step 6 of module M00001. Alternatively: Reaction R01063 (gap), as in step 6 of module M00001.
Step 6: D-Glyceraldehyde 3-phosphate <=> Glycerone phosphate. Reaction R01015 (X998_0822), as in step 5 of module M00001.
Step 7: Glycerone phosphate + D-Glyceraldehyde 3-phosphate <=> D-Fructose 1,6-bisphosphate. Reaction R01068 (X998_2588, fba), as in step 4 of module M00001.
Step 8: D-Fructose 1,6-bisphosphate <=> D-Fructose 6-phosphate. D-Fructose 1,6-bisphosphate + H2O <=> D-Fructose 6-phosphate + Orthophosphate (R00762, EC 3.1.3.11). Catalysed by fructose-1,6-bisphosphatase III: X998_2499.

Menaquinone biosynthesis, chorismate (+ polyprenyl-PP) => menaquinol (module M00116, complete in this genome)
Step 1: Chorismate <=> Isochorismate (R01717, EC 5.4.4.2). Catalysed by menaquinone-specific isochorismate synthase: X998_1042.
Step 2: Isochorismate <=> 2-Succinyl-5-enolpyruvyl-6-hydroxy-3-cyclohexene-1-carboxylate. Isochorismate + 2-Oxoglutarate <=> 2-Succinyl-5-enolpyruvyl-6-hydroxy-3-cyclohexene-1-carboxylate + CO2 (R08165, EC 2.2.1.9). Catalysed by 2-succinyl-5-enolpyruvyl-6-hydroxy-3-cyclohexene-1-carboxylate synthase: X998_1043.
Step 3: 2-Succinyl-5-enolpyruvyl-6-hydroxy-3-cyclohexene-1-carboxylate <=> (1R,6R)-6-Hydroxy-2-succinylcyclohexa-2,4-diene-1-carboxylate. 2-Succinyl-5-enolpyruvyl-6-hydroxy-3-cyclohexene-1-carboxylate <=> (1R,6R)-6-Hydroxy-2-succinylcyclohexa-2,4-diene-1-carboxylate + Pyruvate (R08166, EC 4.2.99.20). Catalysed by 2-succinyl-6-hydroxy-2,4-cyclohexadiene-1-carboxylate synthase: menH (X998_1044).
Step 4: (1R,6R)-6-Hydroxy-2-succinylcyclohexa-2,4-diene-1-carboxylate <=> 2-Succinylbenzoate. 2-Succinylbenzoate + H2O <=> (1R,6R)-6-Hydroxy-2-succinylcyclohexa-2,4-diene-1-carboxylate (R04031, EC 4.2.1.113). Catalysed by o-succinylbenzoate synthase: menC (X998_1809).
Step 5: 2-Succinylbenzoate <=> 2-Succinylbenzoyl-CoA. ATP + 2-Succinylbenzoate + CoA <=> AMP + Diphosphate + 2-Succinylbenzoyl-CoA (R04030, EC 6.2.1.26). Catalysed by o-succinylbenzoate---CoA ligase: menE (X998_1810).
Step 6: 2-Succinylbenzoyl-CoA <=> 1,4-Dihydroxy-2-naphthoyl-CoA. 2-Succinylbenzoyl-CoA <=> 1,4-Dihydroxy-2-naphthoyl-CoA + H2O (R07263, EC 4.1.3.36). Catalysed by naphthoate synthase: X998_1045.
Step 7: 1,4-Dihydroxy-2-naphthoyl-CoA <=> 1,4-Dihydroxy-2-naphthoate. 1,4-Dihydroxy-2-naphthoyl-CoA + H2O <=> 1,4-Dihydroxy-2-naphthoate + CoA (R07262, EC 3.1.2.28). Catalysed by 1,4-dihydroxy-2-naphthoyl-CoA hydrolase: X998_0922.
Step 8: 1,4-Dihydroxy-2-naphthoate + all-trans-Polyprenyl diphosphate <=> Demethylmenaquinol. all-trans-Polyprenyl diphosphate + 1,4-Dihydroxy-2-naphthoate <=> Demethylmenaquinol + Diphosphate + CO2 (R10757, EC 2.5.1.74). Catalysed by 1,4-dihydroxy-2-naphthoate polyprenyltransferase: X998_1041.
Step 9: Demethylmenaquinol <=> Menaquinol. Demethylmenaquinol + S-Adenosyl-L-methionine <=> Menaquinol + S-Adenosyl-L-homocysteine (R09736, EC 2.1.1.163). Catalysed by demethylmenaquinone methyltransferase / 2-methoxy-6-polyprenyl-1,4-benzoquinol methylase: X998_1478.

Heme biosynthesis, bacteria, glutamyl-tRNA => coproporphyrin III => heme (module M00926, complete in this genome)
Step 1: L-Glutamyl-tRNA(Glu) <=> (S)-4-Amino-5-oxopentanoate. L-Glutamyl-tRNA(Glu) + NADPH + H+ <=> (S)-4-Amino-5-oxopentanoate + tRNA(Glu) + NADP+ (R04109, EC 1.2.1.70). Catalysed by glutamyl-tRNA reductase: X998_1686.
Step 2: (S)-4-Amino-5-oxopentanoate <=> 5-Aminolevulinate. 5-Aminolevulinate <=> (S)-4-Amino-5-oxopentanoate (R02272, EC 5.4.3.8). Catalysed by glutamate-1-semialdehyde 2,1-aminomutase: hemL (X998_1681), X998_1919.
Step 3: 5-Aminolevulinate <=> Porphobilinogen. 2 5-Aminolevulinate <=> Porphobilinogen + 2 H2O (R00036, EC 4.2.1.24). Catalysed by porphobilinogen synthase: X998_1682.
Step 4: Porphobilinogen <=> Hydroxymethylbilane. 4 Porphobilinogen + H2O <=> Hydroxymethylbilane + 4 Ammonia (R00084, EC 2.5.1.61). Catalysed by hydroxymethylbilane synthase: X998_1684.
Step 5: Hydroxymethylbilane <=> Uroporphyrinogen III. Hydroxymethylbilane <=> Uroporphyrinogen III + H2O (R03165, EC 4.2.1.75). Catalysed by uroporphyrinogen-III synthase: X998_1683.
Step 6: Uroporphyrinogen III <=> Coproporphyrinogen III. Uroporphyrinogen III <=> Coproporphyrinogen III + 4 CO2 (R03197, EC 4.1.1.37). Catalysed by uroporphyrinogen decarboxylase: X998_1858.
Step 7: Coproporphyrinogen III <=> Coproporphyrin III. Coproporphyrinogen III + 3 Oxygen <=> Coproporphyrin III + 3 Hydrogen peroxide (R04178, EC 1.3.3.15). Catalysed by protoporphyrinogen/coproporphyrinogen III oxidase: X998_1856.
Step 8: Coproporphyrin III <=> Fe-coproporphyrin III. Fe-coproporphyrin III + 2 H+ <=> Coproporphyrin III + Fe2+ (R11329, EC 4.99.1.9). Catalysed by protoporphyrin/coproporphyrin ferrochelatase: hemH (X998_1857).
Step 9: Fe-coproporphyrin III <=> Heme. Fe-coproporphyrin III + 2 Hydrogen peroxide <=> Heme + 2 CO2 + 4 H2O (R11522, EC 1.3.98.5). Catalysed by hydrogen peroxide-dependent heme synthase: X998_0628.

Deoxyribonucleotide biosynthesis, ADP/GDP/CDP/UDP => dATP/dGTP/dCTP/dUTP (module M00053, complete in this genome)
Step 1: ADP <=> dADP. dADP + Thioredoxin disulfide + H2O <=> Thioredoxin + ADP (R02017, EC 1.17.4.1). Catalysed by ribonucleoside-diphosphate reductase alpha chain: X998_0779; ribonucleoside-diphosphate reductase beta chain: nrdF (X998_0780).
Step 2: dADP <=> dATP. ATP + dADP <=> ADP + dATP (R01137, EC 2.7.4.6). Catalysed by nucleoside-diphosphate kinase: X998_1476.
Step 3: New starting compound: GDP <=> dGDP. dGDP + Thioredoxin disulfide + H2O <=> GDP + Thioredoxin (R02019, EC 1.17.4.1). Catalysed by ribonucleoside-diphosphate reductase alpha chain: X998_0779; ribonucleoside-diphosphate reductase beta chain: nrdF.
Step 4: dGDP <=> dGTP. ATP + dGDP <=> ADP + dGTP (R01857, EC 2.7.4.6). Catalysed by nucleoside-diphosphate kinase: X998_1476.
Step 5: New starting compound: CDP <=> dCDP. dCDP + Thioredoxin disulfide + H2O <=> Thioredoxin + CDP (R02024, EC 1.17.4.1). Catalysed by ribonucleoside-diphosphate reductase alpha chain: X998_0779; ribonucleoside-diphosphate reductase beta chain: nrdF.
Step 6: dCDP <=> dCTP. ATP + dCDP <=> ADP + dCTP (R02326, EC 2.7.4.6). Catalysed by nucleoside-diphosphate kinase: X998_1476.
Step 7: New starting compound: UDP <=> dUDP. dUDP + Thioredoxin disulfide + H2O <=> Thioredoxin + UDP (R02018, EC 1.17.4.1). Catalysed by ribonucleoside-diphosphate reductase alpha chain: X998_0779; ribonucleoside-diphosphate reductase beta chain: nrdF.
Step 8: dUDP <=> dUTP. ATP + dUDP <=> ADP + dUTP (R02331, EC 2.7.4.6). Catalysed by nucleoside-diphosphate kinase: X998_1476.

PreQ1 biosynthesis, GTP => 7-Aminomethyl-7-deazaguanine (module M00988, complete in this genome)
Step 1: GTP <=> Formamidopyrimidine nucleoside triphosphate. Reaction R00428 (X998_0608), as in step 1 of module M00126.
Step 2: Formamidopyrimidine nucleoside triphosphate <=> 2,5-Diaminopyrimidine nucleoside triphosphate. Reaction R05046 (X998_0608), as in step 2 of module M00126.
Step 3: 2,5-Diaminopyrimidine nucleoside triphosphate <=> 2,5-Diamino-6-(5'-triphosphoryl-3',4'-trihydroxy-2'-oxopentyl)-amino-4-oxopyrimidine. Reaction R05048 (X998_0608), as in step 3 of module M00126.
Step 4: 2,5-Diamino-6-(5'-triphosphoryl-3',4'-trihydroxy-2'-oxopentyl)-amino-4-oxopyrimidine <=> 7,8-Dihydroneopterin 3'-triphosphate. Reaction R04639 (X998_0608), as in step 4 of module M00126.
Step 5: 7,8-Dihydroneopterin 3'-triphosphate <=> 6-Carboxy-5,6,7,8-tetrahydropterin. 7,8-Dihydroneopterin 3'-triphosphate + H2O <=> 6-Carboxy-5,6,7,8-tetrahydropterin + Acetaldehyde + Triphosphate (R09959, EC 4.1.2.50). Catalysed by 6-pyruvoyltetrahydropterin/6-carboxytetrahydropterin synthase: queD (X998_0760).
Step 6: 6-Carboxy-5,6,7,8-tetrahydropterin <=> 7-Carboxy-7-carbaguanine. 6-Carboxy-5,6,7,8-tetrahydropterin <=> 7-Carboxy-7-carbaguanine + Ammonia (R10002, EC 4.3.99.3). Catalysed by 7-carboxy-7-deazaguanine synthase: queE (X998_0759).
Step 7: 7-Carboxy-7-carbaguanine <=> 7-Cyano-7-carbaguanine. 2 ATP + Ammonia + 7-Carboxy-7-carbaguanine <=> 2 AMP + 2 Diphosphate + 7-Cyano-7-carbaguanine (R09978, EC 6.3.4.20). Catalysed by 7-cyano-7-deazaguanine synthase: queC (X998_0761).
Step 8: 7-Cyano-7-carbaguanine <=> 7-Aminomethyl-7-carbaguanine. 7-Aminomethyl-7-carbaguanine + 2 NADP+ <=> 7-Cyano-7-carbaguanine + 2 NADPH + 2 H+ (R07605, EC 1.7.1.13). Catalysed by 7-cyano-7-deazaguanine reductase: X998_0776.

Shikimate pathway, phosphoenolpyruvate + erythrose-4P => chorismate (module M00022, complete in this genome)
Step 1: Phosphoenolpyruvate + D-Erythrose 4-phosphate <=> 2-Dehydro-3-deoxy-D-arabino-heptonate 7-phosphate. Phosphoenolpyruvate + D-Erythrose 4-phosphate + H2O <=> 2-Dehydro-3-deoxy-D-arabino-heptonate 7-phosphate + Orthophosphate (R01826, EC 2.5.1.54). Catalysed by 3-deoxy-7-phosphoheptulonate synthase / chorismate mutase: X998_1752.
Step 2: 2-Dehydro-3-deoxy-D-arabino-heptonate 7-phosphate <=> 3-Dehydroquinate. 2-Dehydro-3-deoxy-D-arabino-heptonate 7-phosphate <=> 3-Dehydroquinate + Orthophosphate (R03083, EC 4.2.3.4). Catalysed by 3-dehydroquinate synthase: X998_1474.
Step 3: 3-Dehydroquinate <=> 3-Dehydroshikimate. 3-Dehydroquinate <=> 3-Dehydroshikimate + H2O (R03084, EC 4.2.1.10). Catalysed by 3-dehydroquinate dehydratase I: X998_0852.
Step 4: 3-Dehydroshikimate <=> Shikimate. Shikimate + NADP+ <=> 3-Dehydroshikimate + NADPH + H+ (R02413, EC 1.1.1.25). Catalysed by shikimate dehydrogenase: aroE (X998_1620).
Step 5: Shikimate <=> Shikimate 3-phosphate. ATP + Shikimate <=> ADP + Shikimate 3-phosphate (R02412, EC 2.7.1.71). Catalysed by shikimate kinase: X998_1564.
Step 6: Shikimate 3-phosphate <=> 5-O-(1-Carboxyvinyl)-3-phosphoshikimate. Phosphoenolpyruvate + Shikimate 3-phosphate <=> Orthophosphate + 5-O-(1-Carboxyvinyl)-3-phosphoshikimate (R03460, EC 2.5.1.19). Catalysed by 3-phosphoshikimate 1-carboxyvinyltransferase: aroA (X998_1473).
Step 7: 5-O-(1-Carboxyvinyl)-3-phosphoshikimate <=> Chorismate. 5-O-(1-Carboxyvinyl)-3-phosphoshikimate <=> Chorismate + Orthophosphate (R01714, EC 4.2.3.5). Catalysed by chorismate synthase: X998_1475.

Staphyloferrin B biosynthesis, L-serine => staphyloferrin B (module M00875, complete in this genome)
Step 1: L-Serine <=> O-Phospho-L-serine. ATP + L-Serine <=> ADP + O-Phospho-L-serine (R12344, EC 2.7.1.225). Catalysed by L-serine kinase (ATP) / ParB family transcriptional regulator, heme-responsive regulator: X998_0103.
Step 2: O-Phospho-L-serine <=> N-[(2S)-2-Amino-2-carboxyethyl]-L-glutamate. O-Phospho-L-serine + L-Glutamate <=> N-[(2S)-2-Amino-2-carboxyethyl]-L-glutamate + Orthophosphate (R11705, EC 2.5.1.140). Catalysed by N-(2-amino-2-carboxyethyl)-L-glutamate synthase: X998_0095.
Step 3: N-[(2S)-2-Amino-2-carboxyethyl]-L-glutamate <=> L-2,3-Diaminopropanoate. N-[(2S)-2-Amino-2-carboxyethyl]-L-glutamate + NAD+ + H2O <=> 2-Oxoglutarate + L-2,3-Diaminopropanoate + NADH + H+ (R11655, EC 1.5.1.51). Catalysed by N-[(2S)-2-amino-2-carboxyethyl]-L-glutamate dehydrogenase: X998_0096.
Step 4: L-2,3-Diaminopropanoate + Citrate <=> 2-[(L-Alanin-3-ylcarbamoyl)methyl]-2-hydroxybutanedioate. ATP + L-2,3-Diaminopropanoate + Citrate <=> AMP + Diphosphate + 2-[(L-Alanin-3-ylcarbamoyl)methyl]-2-hydroxybutanedioate (R12308, EC 6.3.2.54). Catalysed by L-2,3-diaminopropanoate---citrate ligase: X998_0099.
Step 5: 2-[(L-Alanin-3-ylcarbamoyl)methyl]-2-hydroxybutanedioate <=> 2-[(2-Aminoethylcarbamoyl)methyl]-2-hydroxybutanedioate. 2-[(L-Alanin-3-ylcarbamoyl)methyl]-2-hydroxybutanedioate <=> 2-[(2-Aminoethylcarbamoyl)methyl]-2-hydroxybutanedioate + CO2 (R12309, EC 4.1.1.117). Catalysed by 2-[(L-alanin-3-ylcarbamoyl)methyl]-2-hydroxybutanedioate decarboxylase: X998_0102.
Step 6: 2-[(2-Aminoethylcarbamoyl)methyl]-2-hydroxybutanedioate <=> 2-[(L-Alanin-3-ylcarbamoyl)methyl]-3-(2-aminoethylcarbamoyl)-2-hydroxypropanoate. ATP + 2-[(2-Aminoethylcarbamoyl)methyl]-2-hydroxybutanedioate + L-2,3-Diaminopropanoate <=> AMP + Diphosphate + 2-[(L-Alanin-3-ylcarbamoyl)methyl]-3-(2-aminoethylcarbamoyl)-2-hydroxypropanoate (R12311, EC 6.3.2.55). Catalysed by 2-[(L-alanin-3-ylcarbamoyl)methyl]-3-(2-aminoethylcarbamoyl)-2-hydroxypropanoate/diaminobutyryl-citryl-ethanolamine synthase: X998_0100.
Step 7: 2-[(L-Alanin-3-ylcarbamoyl)methyl]-3-(2-aminoethylcarbamoyl)-2-hydroxypropanoate <=> Staphyloferrin B. ATP + 2-[(L-Alanin-3-ylcarbamoyl)methyl]-3-(2-aminoethylcarbamoyl)-2-hydroxypropanoate + 2-Oxoglutarate <=> AMP + Diphosphate + Staphyloferrin B (R12312, EC 6.3.2.56). Catalysed by staphyloferrin B/achromobactin synthase: X998_0097.

UDP-MurNAc biosynthesis, Fru-6P => UDP-MurNAc (module M00995, complete in this genome)
Step 1: D-Fructose 6-phosphate <=> D-Glucosamine 6-phosphate. L-Glutamine + D-Fructose 6-phosphate <=> L-Glutamate + D-Glucosamine 6-phosphate (R00768, EC 2.6.1.16). Catalysed by glutamine---fructose-6-phosphate transaminase (isomerizing): glmS (X998_2131).
Step 2: D-Glucosamine 6-phosphate <=> alpha-D-Glucosamine 1-phosphate. alpha-D-Glucosamine 1-phosphate <=> D-Glucosamine 6-phosphate (R02060, EC 5.4.2.10). Catalysed by phosphoglucosamine mutase: X998_2137.
Step 3: alpha-D-Glucosamine 1-phosphate <=> N-Acetyl-alpha-D-glucosamine 1-phosphate. Acetyl-CoA + alpha-D-Glucosamine 1-phosphate <=> CoA + N-Acetyl-alpha-D-glucosamine 1-phosphate (R05332, EC 2.3.1.157). Catalysed by bifunctional UDP-N-acetylglucosamine pyrophosphorylase / glucosamine-1-phosphate N-acetyltransferase: glmU (X998_0530).
Step 4: N-Acetyl-alpha-D-glucosamine 1-phosphate <=> UDP-N-acetyl-alpha-D-glucosamine. UTP + N-Acetyl-alpha-D-glucosamine 1-phosphate <=> Diphosphate + UDP-N-acetyl-alpha-D-glucosamine (R00416, EC 2.7.7.23). Catalysed by bifunctional UDP-N-acetylglucosamine pyrophosphorylase / glucosamine-1-phosphate N-acetyltransferase: glmU.
Step 5: UDP-N-acetyl-alpha-D-glucosamine <=> UDP-N-acetyl-3-(1-carboxyvinyl)-D-glucosamine. Phosphoenolpyruvate + UDP-N-acetyl-alpha-D-glucosamine <=> UDP-N-acetyl-3-(1-carboxyvinyl)-D-glucosamine + Orthophosphate (R00660, EC 2.5.1.7). Catalysed by UDP-N-acetylglucosamine 1-carboxyvinyltransferase: murA (X998_2079), X998_2103.
Step 6: UDP-N-acetyl-3-(1-carboxyvinyl)-D-glucosamine <=> UDP-N-acetylmuramate. UDP-N-acetylmuramate + NAD+ <=> UDP-N-acetyl-3-(1-carboxyvinyl)-D-glucosamine + NADH + H+ (R03191, EC 1.3.1.98). Catalysed by UDP-N-acetylmuramate dehydrogenase: murB (X998_0785). Alternatively: UDP-N-acetylmuramate + NADP+ <=> UDP-N-acetyl-3-(1-carboxyvinyl)-D-glucosamine + NADPH + H+ (R03192, EC 1.3.1.98). Catalysed by UDP-N-acetylmuramate dehydrogenase: murB.

Tryptophan biosynthesis, chorismate => tryptophan (module M00023, complete in this genome)
Step 1: Chorismate <=> Anthranilate. Chorismate + Ammonia <=> Anthranilate + Pyruvate + H2O (R00985, EC 4.1.3.27). Catalysed by anthranilate synthase component I: X998_1375; anthranilate synthase component II: X998_1376. Alternatively: Chorismate + L-Glutamine <=> Anthranilate + Pyruvate + L-Glutamate (R00986, EC 4.1.3.27). Catalysed by anthranilate synthase component I: X998_1375; anthranilate synthase component II: X998_1376.
Step 2: Anthranilate <=> N-(5-Phospho-D-ribosyl)anthranilate. N-(5-Phospho-D-ribosyl)anthranilate + Diphosphate <=> Anthranilate + 5-Phospho-alpha-D-ribose 1-diphosphate (R01073, EC 2.4.2.18). Catalysed by anthranilate phosphoribosyltransferase: trpD (X998_1377).
Step 3: N-(5-Phospho-D-ribosyl)anthranilate <=> 1-(2-Carboxyphenylamino)-1-deoxy-D-ribulose 5-phosphate (R03509, EC 5.3.1.24). Catalysed by phosphoribosylanthranilate isomerase: X998_1379.
Step 4: 1-(2-Carboxyphenylamino)-1-deoxy-D-ribulose 5-phosphate <=> Indoleglycerol phosphate. 1-(2-Carboxyphenylamino)-1-deoxy-D-ribulose 5-phosphate <=> Indoleglycerol phosphate + CO2 + H2O (R03508, EC 4.1.1.48). Catalysed by indole-3-glycerol phosphate synthase: X998_1378.
Step 5: Indoleglycerol phosphate <=> L-Tryptophan. L-Serine + Indoleglycerol phosphate <=> L-Tryptophan + D-Glyceraldehyde 3-phosphate + H2O (R02722, EC 4.2.1.20). Catalysed by tryptophan synthase alpha chain: X998_1381; tryptophan synthase beta chain: trpB (X998_1380).

Pyrimidine deoxyribonucleotide biosynthesis, UDP => dTTP (module M00938, complete in this genome)
Step 1: UDP <=> dUDP. Reaction R02018 (X998_0779, nrdF), as in step 7 of module M00053.
Step 2: dUDP <=> dUTP. Reaction R02331 (X998_1476), as in step 8 of module M00053.
Step 3: dUTP <=> dUMP. dUTP + H2O <=> dUMP + Diphosphate (R02100, EC 3.6.1.23). Catalysed by dUTP diphosphatase: X998_0344.
Step 4: dUMP <=> dTMP. dUMP + 5,10-Methylenetetrahydrofolate <=> Dihydrofolate + dTMP (R02101, EC 2.1.1.45). Catalysed by thymidylate synthase: X998_1435.
Step 5: dTMP <=> dTDP. ATP + dTMP <=> ADP + dTDP (R02094, EC 2.7.4.9). Catalysed by dTMP kinase: X998_0512.
Step 6: dTDP <=> dTTP. ATP + dTDP <=> ADP + dTTP (R02093, EC 2.7.4.6). Catalysed by nucleoside-diphosphate kinase: X998_1476.

Guanine ribonucleotide biosynthesis, IMP => GDP,GTP (module M00050, complete in this genome)
Step 1: IMP <=> Xanthosine 5'-phosphate. IMP + NAD+ + H2O <=> Xanthosine 5'-phosphate + NADH + H+ (R01130, EC 1.1.1.205). Catalysed by IMP dehydrogenase: X998_0446.
Step 2: Xanthosine 5'-phosphate <=> GMP. ATP + Xanthosine 5'-phosphate + Ammonia <=> AMP + Diphosphate + GMP (R01230, EC 6.3.5.2). Catalysed by GMP synthase (glutamine-hydrolysing): X998_0447. Alternatively: ATP + Xanthosine 5'-phosphate + L-Glutamine + H2O <=> AMP + Diphosphate + GMP + L-Glutamate (R01231, EC 6.3.5.2). Catalysed by GMP synthase (glutamine-hydrolysing): X998_0447.
Step 3: GMP <=> GDP. ATP + GMP <=> ADP + GDP (R00332, EC 2.7.4.8). Catalysed by guanylate kinase: X998_1209.
Step 4: GDP <=> GTP. ATP + GDP <=> ADP + GTP (R00330, EC 2.7.4.6). Catalysed by nucleoside-diphosphate kinase: X998_1476.

Pyrimidine ribonucleotide biosynthesis, UMP => UDP/UTP,CDP/CTP (module M00052, complete in this genome)
Step 1: UMP <=> UDP. ATP + UMP <=> ADP + UDP (R00158, EC 2.7.4.22). Catalysed by uridylate kinase: X998_1259.
Step 2: UDP <=> UTP. ATP + UDP <=> ADP + UTP (R00156, EC 2.7.4.6). Catalysed by nucleoside-diphosphate kinase: X998_1476.
Step 3: UTP <=> CTP. ATP + UTP + Ammonia <=> ADP + Orthophosphate + CTP (R00571, EC 6.3.4.2). Catalysed by CTP synthase: X998_2106. Alternatively: ATP + UTP + L-Glutamine + H2O <=> ADP + Orthophosphate + CTP + L-Glutamate (R00573, EC 6.3.4.2). Catalysed by CTP synthase: X998_2106.
Step 4: CTP <=> CDP. ATP + CDP <=> ADP + CTP (R00570, EC 2.7.4.6). Catalysed by nucleoside-diphosphate kinase: X998_1476.

Pantothenate biosynthesis, valine/L-aspartate => pantothenate (module M00119, complete in this genome)
Step 1: L-Valine <=> 3-Methyl-2-oxobutanoic acid. Reaction R01214 (X998_0595), as in step 5 of module M00019.
Step 2: 3-Methyl-2-oxobutanoic acid <=> 2-Dehydropantoate. 5,10-Methylenetetrahydrofolate + 3-Methyl-2-oxobutanoic acid + H2O <=> Tetrahydrofolate + 2-Dehydropantoate (R01226, EC 2.1.2.11). Catalysed by 3-methyl-2-oxobutanoate hydroxymethyltransferase: panB (X998_2581).
Step 3: 2-Dehydropantoate <=> (R)-Pantoate. (R)-Pantoate + NADP+ <=> 2-Dehydropantoate + NADPH + H+ (R02472, EC 1.1.1.169). Catalysed by 2-dehydropantoate 2-reductase: X998_2428, X998_2582.
Step 4: New starting compound: L-Aspartate <=> beta-Alanine. L-Aspartate <=> beta-Alanine + CO2 (R00489, EC 4.1.1.11). Catalysed by aspartate 1-decarboxylase: X998_2579.
Step 5: (R)-Pantoate + beta-Alanine <=> Pantothenate. ATP + (R)-Pantoate + beta-Alanine <=> AMP + Diphosphate + Pantothenate (R02473, EC 6.3.2.1). Catalysed by pantoate--beta-alanine ligase: X998_2580.

Coenzyme A biosynthesis, pantothenate => CoA (module M00120, complete in this genome)
Step 1: Pantothenate <=> D-4'-Phosphopantothenate. ATP + Pantothenate <=> ADP + D-4'-Phosphopantothenate (R03018, EC 2.7.1.33). Catalysed by type II pantothenate kinase: X998_2109.
Step 2: D-4'-Phosphopantothenate <=> (R)-4'-Phosphopantothenoyl-L-cysteine. CTP + D-4'-Phosphopantothenate + L-Cysteine <=> CMP + Diphosphate + (R)-4'-Phosphopantothenoyl-L-cysteine (R04231, EC 6.3.2.5). Catalysed by phosphopantothenoylcysteine decarboxylase / phosphopantothenate---cysteine ligase: coaBC (X998_1211).
Step 3: (R)-4'-Phosphopantothenoyl-L-cysteine <=> Pantetheine 4'-phosphate. (R)-4'-Phosphopantothenoyl-L-cysteine <=> Pantetheine 4'-phosphate + CO2 (R03269, EC 4.1.1.36). Catalysed by phosphopantothenoylcysteine decarboxylase / phosphopantothenate---cysteine ligase: coaBC.
Step 4: Pantetheine 4'-phosphate <=> Dephospho-CoA. ATP + Pantetheine 4'-phosphate <=> Diphosphate + Dephospho-CoA (R03035, EC 2.7.7.3). Catalysed by pantetheine-phosphate adenylyltransferase: X998_1122.
Step 5: Dephospho-CoA <=> CoA. ATP + Dephospho-CoA <=> ADP + CoA (R00130, EC 2.7.1.24). Catalysed by dephospho-CoA kinase: X998_1702.

Biotin biosynthesis, pimeloyl-ACP/CoA => biotin (module M00123, complete in this genome)
Step 1: Pimeloyl-[acyl-carrier protein] <=> 8-Amino-7-oxononanoate. Pimeloyl-[acyl-carrier protein] + L-Alanine <=> 8-Amino-7-oxononanoate + Acyl-carrier protein + CO2 (R10124, EC 2.3.1.47). Catalysed by 8-amino-7-oxononanoate synthase: X998_2410.
Step 2: New starting compound: Pimeloyl-CoA <=> 8-Amino-7-oxononanoate. Pimeloyl-CoA + L-Alanine <=> 8-Amino-7-oxononanoate + CoA + CO2 (R03210, EC 2.3.1.47). Catalysed by 8-amino-7-oxononanoate synthase: X998_2410.
Step 3: 8-Amino-7-oxononanoate <=> 7,8-Diaminononanoate. S-Adenosyl-L-methionine + 8-Amino-7-oxononanoate <=> S-Adenosyl-4-methylthio-2-oxobutanoate + 7,8-Diaminononanoate (R03231, EC 2.6.1.62). Catalysed by adenosylmethionine---8-amino-7-oxononanoate aminotransferase: bioA (X998_2412).
Step 4: 7,8-Diaminononanoate <=> Dethiobiotin. ATP + 7,8-Diaminononanoate + CO2 <=> ADP + Orthophosphate + Dethiobiotin (R03182, EC 6.3.3.3). Catalysed by dethiobiotin synthetase: bioD (X998_2413).
Step 5: Dethiobiotin <=> Biotin. Dethiobiotin + Sulfur donor + 2 S-Adenosyl-L-methionine + 2 e- + 2 H+ <=> Biotin + 2 L-Methionine + 2 5'-Deoxyadenosine (R01078, EC 2.8.1.6). Catalysed by biotin synthase: X998_2411.

Molybdenum cofactor biosynthesis, GTP => molybdenum cofactor (module M00880, complete in this genome)
Step 1: GTP <=> (8S)-3',8-Cyclo-7,8-dihydroguanosine 5'-triphosphate. GTP + S-Adenosyl-L-methionine + Reduced acceptor <=> (8S)-3',8-Cyclo-7,8-dihydroguanosine 5'-triphosphate + 5'-Deoxyadenosine + L-Methionine + Acceptor (R09394, EC 4.1.99.22). Catalysed by GTP 3',8-cyclase: moaA (X998_2251).
Step 2: (8S)-3',8-Cyclo-7,8-dihydroguanosine 5'-triphosphate <=> Precursor Z. (8S)-3',8-Cyclo-7,8-dihydroguanosine 5'-triphosphate + H2O <=> Precursor Z + Diphosphate (R11372, EC 4.6.1.17). Catalysed by cyclic pyranopterin monophosphate synthase: moaC (X998_2257).
Step 3: Precursor Z <=> Molybdopterin. Precursor Z + 2 Thiocarboxy-[sulfur-carrier protein] <=> Molybdopterin + 2 Sulfur-carrier protein (R09395, EC 2.8.1.12). Catalysed by molybdopterin synthase catalytic subunit: X998_2254.
Step 4: Molybdopterin <=> Adenylated molybdopterin. ATP + Molybdopterin <=> Diphosphate + Adenylated molybdopterin (R09726, EC 2.7.7.75). Catalysed by molybdopterin adenylyltransferase: X998_2258.
Step 5: Adenylated molybdopterin <=> Molybdoenzyme molybdenum cofactor. Adenylated molybdopterin + Molybdate <=> Molybdoenzyme molybdenum cofactor + AMP + H2O (R09735, EC 2.10.1.1). Catalysed by molybdopterin molybdotransferase: X998_2256.

Staphyloxanthin biosynthesis, bacteria, farnesyl-PP => staphyloxanthin (module M01038, complete in this genome)
Step 1: trans,trans-Farnesyl diphosphate <=> Presqualene diphosphate. 2 trans,trans-Farnesyl diphosphate <=> Diphosphate + Presqualene diphosphate (R00702, EC 2.5.1.96). Catalysed by 4,4'-diapophytoene synthase: X998_2545.
Step 2: Presqualene diphosphate <=> 4,4'-Diapophytoene. Presqualene diphosphate <=> 4,4'-Diapophytoene + Diphosphate (R09793, EC 2.5.1.96). Catalysed by 4,4'-diapophytoene synthase: X998_2545.
Step 3: 4,4'-Diapophytoene <=> 4,4'-Diaponeurosporene. 4,4'-Diapophytoene + 3 FAD <=> 4,4'-Diaponeurosporene + 3 FADH2 (R07653, EC 1.3.8.2). Catalysed by 4,4'-diapophytoene desaturase: X998_2544.
Step 4: 4,4'-Diaponeurosporene <=> 4,4'-Diaponeurosporen-4-al. 4,4'-Diaponeurosporene + 2 Reduced acceptor + 2 Oxygen <=> 4,4'-Diaponeurosporen-4-al + 2 Acceptor + 3 H2O (R09727, EC 1.14.99.44). Catalysed by diapolycopene oxygenase: X998_2547.
Step 5: 4,4'-Diaponeurosporen-4-al <=> 4,4'-Diaponeurosporenic acid. 4,4'-Diaponeurosporen-4-al + Reduced acceptor + Oxygen <=> 4,4'-Diaponeurosporenic acid + Acceptor + H2O (R09728, EC 1.2.99.-). Catalysed by 4,4'-diapolycopenoate synthase / 4,4'-diaponeurosporenal dehydrogenase: X998_1976; diapolycopene oxygenase: X998_2547.
Step 6: 4,4'-Diaponeurosporenic acid <=> Glucosyl-4,4'-diaponeurosporenoate (R07655, EC 2.4.1.-). Catalysed by 4,4'-diaponeurosporenoate glycosyltransferase: X998_2546.
Step 7: Glucosyl-4,4'-diaponeurosporenoate <=> Staphyloxanthin (R07656, EC 2.3.1.-). Catalysed by glycosyl-4,4'-diaponeurosporenoate acyltransferase: X998_2548.

Adenine ribonucleotide biosynthesis, IMP => ADP,ATP (module M00049, complete in this genome)
Step 1: IMP <=> N6-(1,2-Dicarboxyethyl)-AMP. GTP + IMP + L-Aspartate <=> GDP + Orthophosphate + N6-(1,2-Dicarboxyethyl)-AMP (R01135, EC 6.3.4.4). Catalysed by adenylosuccinate synthase: X998_0017.
Step 2: N6-(1,2-Dicarboxyethyl)-AMP <=> AMP. N6-(1,2-Dicarboxyethyl)-AMP <=> Fumarate + AMP (R01083, EC 4.3.2.2). Catalysed by adenylosuccinate lyase: X998_1963.
Step 3: AMP <=> ADP. ATP + AMP <=> 2 ADP (R00127, EC 2.7.4.3). Catalysed by adenylate kinase: X998_2213.
Step 4: ADP <=> ATP. ATP + NDP <=> ADP + Nucleoside triphosphate (R00331, EC 2.7.4.6). Catalysed by nucleoside-diphosphate kinase: X998_1476.

C1-unit interconversion, prokaryotes (module M00140, complete in this genome)
Step 1: Tetrahydrofolate <=> 5,10-Methylenetetrahydrofolate. 5,10-Methylenetetrahydrofolate + Glycine + H2O <=> Tetrahydrofolate + L-Serine (R00945, EC 2.1.2.1). Catalysed by glycine hydroxymethyltransferase: X998_2092.
Step 2: 5,10-Methylenetetrahydrofolate <=> 5,10-Methenyltetrahydrofolate. 5,10-Methylenetetrahydrofolate + NADP+ <=> 5,10-Methenyltetrahydrofolate + NADPH (R01220, EC 1.5.1.5). Catalysed by methylenetetrahydrofolate dehydrogenase (NADP+) / methenyltetrahydrofolate cyclohydrolase: X998_1062.
Step 3: 5,10-Methenyltetrahydrofolate <=> 10-Formyltetrahydrofolate. 5,10-Methenyltetrahydrofolate + H2O <=> 10-Formyltetrahydrofolate + H+ (R01655, EC 3.5.4.9). Catalysed by methylenetetrahydrofolate dehydrogenase (NADP+) / methenyltetrahydrofolate cyclohydrolase: X998_1062.
Step 4: 10-Formyltetrahydrofolate <=> Tetrahydrofolate. Tetrahydrofolate + Formate + ATP <=> ADP + Orthophosphate + 10-Formyltetrahydrofolate (R00943, EC 6.3.4.3). Catalysed by formate--tetrahydrofolate ligase: X998_1747.

Formaldehyde assimilation, ribulose monophosphate pathway (module M00345, complete in this genome)
Step 1: D-Ribulose 5-phosphate + Formaldehyde <=> D-arabino-Hex-3-ulose 6-phosphate (R05338, EC 4.1.2.43). Catalysed by 3-hexulose-6-phosphate synthase: hxlA (X998_0612).
Step 2: D-arabino-Hex-3-ulose 6-phosphate <=> D-Fructose 6-phosphate (R05339, EC 5.3.1.27). Catalysed by 6-phospho-3-hexuloisomerase: hxlB (X998_0613).
Step 3: D-Fructose 6-phosphate <=> D-Fructose 1,6-bisphosphate. Reaction R00756 (pfkA), as in step 3 of module M00001.
Step 4: D-Fructose 1,6-bisphosphate <=> D-Glyceraldehyde 3-phosphate. Reaction R01068 (X998_2588, fba), as in step 4 of module M00001.

Histidine degradation, histidine => N-formiminoglutamate => glutamate (module M00045, complete in this genome)
Step 1: L-Histidine <=> Urocanate. L-Histidine <=> Urocanate + Ammonia (R01168, EC 4.3.1.3). Catalysed by histidine ammonia-lyase: hutH (X998_0008).
Step 2: Urocanate <=> 4-Imidazolone-5-propanoate. 4-Imidazolone-5-propanoate <=> Urocanate + H2O (R02914, EC 4.2.1.49). Catalysed by urocanate hydratase: hutU (X998_2314).
Step 3: 4-Imidazolone-5-propanoate <=> N-Formimino-L-glutamate. 4-Imidazolone-5-propanoate + H2O <=> N-Formimino-L-glutamate (R02288, EC 3.5.2.7). Catalysed by imidazolonepropionase: X998_2313.
Step 4: N-Formimino-L-glutamate <=> N-Formyl-L-glutamate. Reaction R02286. No gene is listed for this step.
Step 5: N-Formyl-L-glutamate <=> L-Glutamate. Reaction R00525. No gene is listed for this step.
* Alternative to steps 4-5: N-Formimino-L-glutamate <=> L-Glutamate. N-Formimino-L-glutamate + H2O <=> L-Glutamate + Formamide (R02285, EC 3.5.3.8). Catalysed by formiminoglutamase: X998_2317.

Glycine cleavage system (module M00621, complete in this genome)
Step 1: Glycine + Lipoylprotein <=> [Protein]-S8-aminomethyldihydrolipoyllysine + CO2 (R03425, EC 1.4.4.2). Catalysed by glycine cleavage system P protein (glycine dehydrogenase) subunit 1: X998_1562; glycine cleavage system P protein (glycine dehydrogenase) subunit 2: X998_1561.
Step 2: [Protein]-S8-aminomethyldihydrolipoyllysine + Tetrahydrofolate <=> Dihydrolipoylprotein + 5,10-Methylenetetrahydrofolate + Ammonia (R04125, EC 2.1.2.10). Catalysed by glycine cleavage system T protein (aminomethyltransferase): gcvT (X998_1563).
Step 3: Dihydrolipoylprotein <=> Lipoylprotein. Dihydrolipoylprotein + NAD+ <=> Lipoylprotein + NADH + H+ (R03815, EC 1.8.1.4). Catalysed by dihydrolipoyl dehydrogenase: lpdA.
Step 4: From the substrate of step 2: Glycine + Tetrahydrofolate <=> Ammonia + 5,10-Methylenetetrahydrofolate. Glycine + Tetrahydrofolate + NAD+ <=> 5,10-Methylenetetrahydrofolate + Ammonia + CO2 + NADH + H+ (R01221, EC 1.4.1.27). Catalysed by glycine cleavage system P protein (glycine dehydrogenase) subunit 1: X998_1562; glycine cleavage system P protein (glycine dehydrogenase) subunit 2: X998_1561; dihydrolipoyl dehydrogenase: lpdA; glycine cleavage system T protein (aminomethyltransferase): gcvT; glycine cleavage system H protein: gcvH (X998_0856).

Leucine biosynthesis, 2-oxoisovalerate => 2-oxoisocaproate (module M00432, complete in this genome)
Step 1: 3-Methyl-2-oxobutanoic acid + Acetyl-CoA <=> alpha-Isopropylmalate. alpha-Isopropylmalate + CoA <=> Acetyl-CoA + 3-Methyl-2-oxobutanoic acid + H2O (R01213, EC 2.3.3.13). Catalysed by 2-isopropylmalate synthase: X998_0975, X998_2032.
